Purine and Pyrimidine Biosynthesis in an organism or community that the file does not name
Subsystem of ModelinRefCondition_glyald (SystemsBioinformatics/cbmpy), a genome-scale metabolic model of an organism or community that the file does not name. It holds 17 reactions.
The model file names no subsystems; reactions are grouped by the subsystem or pathway that their identifiers have in BiGG, VMH, KEGG or MetaCyc, so a group may be only a fragment of its pathway.

reaction | equation | compartment | EC | gene rule | PMID
CTPS2: CTP synthase (glutamine) | ATP + H2O + L-Glutamine + UTP => ADP + 2 H+ + Phosphate + L-Glutamate + CTP | cytosol | 6.3.4.2 | - | -
ASPCT: aspartate carbamoyltransferase | L-Aspartate + Carbamoyl phosphate => H+ + Phosphate + N-Carbamoyl-L-aspartate | cytosol | 2.1.3.2 | - | -
DHORTS: dihydroorotase | H2O + (S)-Dihydroorotate <=> H+ + N-Carbamoyl-L-aspartate | cytosol | 3.5.2.3 | - | -
ADSL2r: adenylosuccinate lyase | (S)-2-[5-Amino-1-(5-phospho-D-ribosyl)imidazole-4-carboxamido]succinate <=> 5-Amino-1-(5-Phospho-D-ribosyl)imidazole-4-carboxamide + Fumarate | cytosol | 4.3.2.2 | - | -
AICART: phosphoribosylaminoimidazolecarboxamide formyltransferase | 5-Amino-1-(5-Phospho-D-ribosyl)imidazole-4-carboxamide + 10-Formyltetrahydrofolate <=> 5-Formamido-1-(5-phospho-D-ribosyl)imidazole-4-carboxamide + 5,6,7,8-Tetrahydrofolate | cytosol | 2.1.2.3 | - | -
IMPC: IMP cyclohydrolase | H2O + IMP <=> 5-Formamido-1-(5-phospho-D-ribosyl)imidazole-4-carboxamide | cytosol | 2.1.2.3, 3.5.4.10 | - | -
GARFT: phosphoribosylglycinamide formyltransferase | 10-Formyltetrahydrofolate + N1-(5-Phospho-D-ribosyl)glycinamide <=> H+ + 5,6,7,8-Tetrahydrofolate + N2-Formyl-N1-(5-phospho-D-ribosyl)glycinamide | cytosol | 2.1.2.2 | - | -
PRFGS: phosphoribosylformylglycinamidine synthase | ATP + H2O + L-Glutamine + N2-Formyl-N1-(5-phospho-D-ribosyl)glycinamide => ADP + H+ + Phosphate + L-Glutamate + 2-(Formamido)-N1-(5-phospho-D-ribosyl)acetamidine | cytosol | 6.3.5.3 | - | -
PRAIS: phosphoribosylaminoimidazole synthase | ATP + 2-(Formamido)-N1-(5-phospho-D-ribosyl)acetamidine => ADP + 2 H+ + Phosphate + 5-amino-1-(5-phospho-D-ribosyl)imidazole | cytosol | 6.3.3.1 | - | -
ADSL1r: adenylsuccinate lyase | N6-(1,2-Dicarboxyethyl)-AMP <=> AMP + Fumarate | cytosol | 4.3.2.2 | - | -
IMPD: IMP dehydrogenase | Nicotinamide adenine dinucleotide + H2O + IMP => H+ + Nicotinamide adenine dinucleotide - reduced + Xanthosine 5'-phosphate | cytosol | 1.1.1.205 | - | -
GMPS: GMP synthase | ATP + Ammonium + Xanthosine 5'-phosphate => 2 H+ + Diphosphate + AMP + GMP | cytosol | 6.3.5.2 | - | -
GMPS2: GMP synthase | ATP + H2O + L-Glutamine + Xanthosine 5'-phosphate => 2 H+ + Diphosphate + L-Glutamate + AMP + GMP | cytosol | 6.3.5.2 | - | -
ADSS: adenylosuccinate synthase | GTP + L-Aspartate + IMP => 2 H+ + Phosphate + N6-(1,2-Dicarboxyethyl)-AMP + GDP | cytosol | 6.3.4.4 | - | -
OMPDC: orotidine-5'-phosphate decarboxylase | H+ + Orotidine 5'-phosphate => CO2 + UMP | cytosol | 4.1.1.23 | - | -
ORPT: orotate phosphoribosyltransferase | Diphosphate + Orotidine 5'-phosphate <=> 5-Phospho-alpha-D-ribose 1-diphosphate + Orotate | cytosol | 2.4.2.10 | - | -
GLUPRT: glutamine phosphoribosyldiphosphate amidotransferase | H2O + L-Glutamine + 5-Phospho-alpha-D-ribose 1-diphosphate => Diphosphate + L-Glutamate + 5-Phospho-beta-D-ribosylamine | cytosol | 2.4.2.14 | - | -